One subsystem of AGORA2 Streptococcus oralis SK255, a genome-scale metabolic model of Streptococcus oralis SK255, version 2.01: 4 reactions and 7 genes.

reaction | equation | compartment | EC | gene rule | PMID
Adenine Phosphoribosyltransferase | Adenine + 5-Phospho-alpha-D-ribose 1-diphosphate → AMP + Diphosphate | cytosol | 2.4.2.7, 2.4.2.8 | HMPREF9968_RS03730 or WP_001049315.1 | -
Guanine Phosphoribosyltransferase | Guanine + 5-Phospho-alpha-D-ribose 1-diphosphate → GMP + Diphosphate | cytosol | 2.4.2.22, 2.4.2.7, 2.4.2.8 | HMPREF9968_RS0102885 | -
Hypoxanthine Phosphoribosyltransferase (Hypoxanthine) | Hypoxanthine + 5-Phospho-alpha-D-ribose 1-diphosphate → IMP + Diphosphate | cytosol | 2.4.2.8 | HMPREF9968_RS0102885 | -
uracil phosphoribosyltransferase | 5-Phospho-alpha-D-ribose 1-diphosphate + uracil → Diphosphate + UMP | cytosol | 2.4.2.9 | HMPREF9968_RS09705 and (WP_000515974.1 or HMPREF9968_RS09705 or HMPREF9968_RS05360 or WP_001167224.1) | -

Genes: HMPREF9968_RS03730, WP_001049315.1, HMPREF9968_RS0102885, HMPREF9968_RS09705, WP_000515974.1, HMPREF9968_RS05360, WP_001167224.1

Subsystem: Nucleotide salvage pathway